One subsystem of 786_O_Zielinski_2017_core (PhysiCelldFBA/dfba_sbml_models), a genome-scale metabolic model of Homo sapiens: 5 reactions and 6 genes.
The model file names no subsystems; reactions are grouped by the subsystem or pathway that their identifiers have in BiGG, VMH, KEGG or MetaCyc, so a group may be only a fragment of its pathway.

reaction | equation | compartment | EC | gene rule | PMID
methylenetetrahydrofolate dehydrogenase (NADP) | 5,10-Methylenetetrahydrofolate + NADP+ ⇌ 5,10-Methenyltetrahydrofolate + NADPH | cytosol | 1.5.1.5 | MTHFD1 | -
methenyltetrahydrofolate cyclohydrolase | H2O + 5,10-Methenyltetrahydrofolate ⇌ 10-Formyltetrahydrofolate + H+ | cytosol | 1.5.1.15, 3.5.4.9 | MTHFD1 or MTHFD2L or MTHFD2P1 | -
formyltetrahydrofolate dehydrogenase | 10-Formyltetrahydrofolate + H2O + NADP+ → CO2 + H+ + NADPH + 5,6,7,8-Tetrahydrofolate | cytosol | 1.5.1.6 | ALDH1L1 | -
methylenetetrahydrofolate dehydrogenase (NAD), mitochondrial | 5,10-Methylenetetrahydrofolate + NAD+ → 5,10-Methenyltetrahydrofolate + NADH | mitochondrion | 1.5.1.15 | MTHFD2 | -
methenyltetrahydrifikate cyclohydrolase, mitochondrial | H2O + 5,10-Methenyltetrahydrofolate ⇌ 10-Formyltetrahydrofolate + H+ | mitochondrion | 1.5.1.15, 3.5.4.9 | MTHFD1L or MTHFD2 | -

Genes: ALDH1L1, MTHFD1, MTHFD2L, MTHFD2P1, MTHFD1L, MTHFD2

Subsystem: Folate Metabolism